Pathway: Biosynthesis of cofactors - Bacillus pumilus MTCC B6033 (part 1 of 2)
KEGG pathway bpum01240
Organism: Bacillus pumilus MTCC B6033 (Prokaryotes > Bacteria > Bacilli > Bacillus)
Genes are placed on KEGG's reference pathway by orthology. The organism may not use every step.
Only part of this genome's gene assignments is listed here.
Class: Pathway map

Menaquinone biosynthesis, chorismate (+ polyprenyl-PP) => menaquinol (module M00116, complete in this genome)
(1) Chorismate <=> Isochorismate (R01717, EC 5.4.4.2). Catalysed by menaquinone-specific isochorismate synthase: BW16_14660.
(2) Isochorismate => 2-Succinyl-5-enolpyruvyl-6-hydroxy-3-cyclohexene-1-carboxylate. Isochorismate + 2-Oxoglutarate <=> 2-Succinyl-5-enolpyruvyl-6-hydroxy-3-cyclohexene-1-carboxylate + CO2 (R08165, EC 2.2.1.9). Catalysed by 2-succinyl-5-enolpyruvyl-6-hydroxy-3-cyclohexene-1-carboxylate synthase: BW16_14655.
(3) 2-Succinyl-5-enolpyruvyl-6-hydroxy-3-cyclohexene-1-carboxylate => (1R,6R)-6-Hydroxy-2-succinylcyclohexa-2,4-diene-1-carboxylate. 2-Succinyl-5-enolpyruvyl-6-hydroxy-3-cyclohexene-1-carboxylate <=> (1R,6R)-6-Hydroxy-2-succinylcyclohexa-2,4-diene-1-carboxylate + Pyruvate (R08166, EC 4.2.99.20). Catalysed by 2-succinyl-6-hydroxy-2,4-cyclohexadiene-1-carboxylate synthase: BW16_14650.
(4) (1R,6R)-6-Hydroxy-2-succinylcyclohexa-2,4-diene-1-carboxylate => 2-Succinylbenzoate. 2-Succinylbenzoate + H2O <=> (1R,6R)-6-Hydroxy-2-succinylcyclohexa-2,4-diene-1-carboxylate (R04031, EC 4.2.1.113). Catalysed by o-succinylbenzoate synthase: BW16_14635.
(5) 2-Succinylbenzoate => 2-Succinylbenzoyl-CoA. ATP + 2-Succinylbenzoate + CoA <=> AMP + Diphosphate + 2-Succinylbenzoyl-CoA (R04030, EC 6.2.1.26). Catalysed by o-succinylbenzoate---CoA ligase: BW16_14640.
(6) 2-Succinylbenzoyl-CoA => 1,4-Dihydroxy-2-naphthoyl-CoA. 2-Succinylbenzoyl-CoA <=> 1,4-Dihydroxy-2-naphthoyl-CoA + H2O (R07263, EC 4.1.3.36). Catalysed by naphthoate synthase: BW16_14645.
(7) 1,4-Dihydroxy-2-naphthoyl-CoA => 1,4-Dihydroxy-2-naphthoate. 1,4-Dihydroxy-2-naphthoyl-CoA + H2O <=> 1,4-Dihydroxy-2-naphthoate + CoA (R07262, EC 3.1.2.28). Catalysed by 1,4-dihydroxy-2-naphthoyl-CoA hydrolase: BW16_15365.
(8) 1,4-Dihydroxy-2-naphthoate + all-trans-Polyprenyl diphosphate => Demethylmenaquinol. all-trans-Polyprenyl diphosphate + 1,4-Dihydroxy-2-naphthoate <=> Demethylmenaquinol + Diphosphate + CO2 (R10757, EC 2.5.1.74). Catalysed by 1,4-dihydroxy-2-naphthoate polyprenyltransferase: BW16_14665.
(9) Demethylmenaquinol => Menaquinol. Demethylmenaquinol + S-Adenosyl-L-methionine <=> Menaquinol + S-Adenosyl-L-homocysteine (R09736, EC 2.1.1.163). Catalysed by demethylmenaquinone methyltransferase / 2-methoxy-6-polyprenyl-1,4-benzoquinol methylase: BW16_10940.

Heme biosynthesis, bacteria, glutamyl-tRNA => coproporphyrin III => heme (module M00926, complete in this genome)
(1) L-Glutamyl-tRNA(Glu) => (S)-4-Amino-5-oxopentanoate. L-Glutamyl-tRNA(Glu) + NADPH + H+ <=> (S)-4-Amino-5-oxopentanoate + tRNA(Glu) + NADP+ (R04109, EC 1.2.1.70). Catalysed by glutamyl-tRNA reductase: BW16_13300.
(2) (S)-4-Amino-5-oxopentanoate => 5-Aminolevulinate. 5-Aminolevulinate <=> (S)-4-Amino-5-oxopentanoate (R02272, EC 5.4.3.8). Catalysed by glutamate-1-semialdehyde 2,1-aminomutase: BW16_04415, BW16_13275.
(3) 5-Aminolevulinate => Porphobilinogen. 2 5-Aminolevulinate <=> Porphobilinogen + 2 H2O (R00036, EC 4.2.1.24). Catalysed by porphobilinogen synthase: BW16_13280.
(4) Porphobilinogen => Hydroxymethylbilane. 4 Porphobilinogen + H2O <=> Hydroxymethylbilane + 4 Ammonia (R00084, EC 2.5.1.61). Catalysed by hydroxymethylbilane synthase: BW16_13290.
(5) Hydroxymethylbilane => Uroporphyrinogen III. Hydroxymethylbilane <=> Uroporphyrinogen III + H2O (R03165, EC 4.2.1.75). Catalysed by uroporphyrinogen-III synthase: BW16_09890, BW16_13285.
(6) Uroporphyrinogen III => Coproporphyrinogen III. Uroporphyrinogen III <=> Coproporphyrinogen III + 4 CO2 (R03197, EC 4.1.1.37). Catalysed by uroporphyrinogen decarboxylase: BW16_05195.
(7) Coproporphyrinogen III => Coproporphyrin III. Coproporphyrinogen III + 3 Oxygen <=> Coproporphyrin III + 3 Hydrogen peroxide (R04178, EC 1.3.3.15). Catalysed by protoporphyrinogen/coproporphyrinogen III oxidase: BW16_05205.
(8) Coproporphyrin III => Fe-coproporphyrin III. Fe-coproporphyrin III + 2 H+ <=> Coproporphyrin III + Fe2+ (R11329, EC 4.99.1.9). Catalysed by protoporphyrin/coproporphyrin ferrochelatase: BW16_05200.
(9) Fe-coproporphyrin III => Heme. Fe-coproporphyrin III + 2 Hydrogen peroxide <=> Heme + 2 CO2 + 4 H2O (R11522, EC 1.3.98.5). Catalysed by hydrogen peroxide-dependent heme synthase: BW16_18140.

Thiamine biosynthesis, prokaryotes, AIR (+ DXP/glycine) => TMP/TPP (module M00895, complete in this genome)
(1) Sulfur-carrier protein => Adenylyl-[sulfur-carrier protein]. Sulfur-carrier protein + ATP <=> Adenylyl-[sulfur-carrier protein] + Diphosphate (R07459, EC 2.7.7.73). Catalysed by sulfur carrier protein ThiS adenylyltransferase: BW16_06235.
(2) Adenylyl-[sulfur-carrier protein] => Thiocarboxy-[sulfur-carrier protein]. [Enzyme]-S-sulfanylcysteine + Adenylyl-[sulfur-carrier protein] + Reduced acceptor <=> AMP + Thiocarboxy-[sulfur-carrier protein] + [Enzyme]-cysteine + Acceptor (R07461, EC 2.8.1.4). Catalysed by tRNA uracil 4-sulfurtransferase: BW16_14040.
(3) New starting compound: Glycine => Iminoglycine. Glycine + Oxygen <=> Iminoglycine + Hydrogen peroxide (R07463, EC 1.4.3.19). Catalysed by glycine oxidase: BW16_06220.
(4) 1-Deoxy-D-xylulose 5-phosphate + Iminoglycine + Thiocarboxy-[sulfur-carrier protein] => 2-[(2R,5Z)-2-Carboxy-4-methylthiazol-5(2H)-ylidene]ethyl phosphate. 1-Deoxy-D-xylulose 5-phosphate + Iminoglycine + Thiocarboxy-[sulfur-carrier protein] <=> 2-[(2R,5Z)-2-Carboxy-4-methylthiazol-5(2H)-ylidene]ethyl phosphate + Sulfur-carrier protein + 2 H2O (R10247, EC 2.8.1.10). Catalysed by thiazole synthase: BW16_06230.
(5) 2-[(2R,5Z)-2-Carboxy-4-methylthiazol-5(2H)-ylidene]ethyl phosphate <=> 2-(2-Carboxy-4-methylthiazol-5-yl)ethyl phosphate (R09977, EC 5.3.99.10). Catalysed by thiazole tautomerase (transcriptional regulator TenI): BW16_06215.
(6) New starting compound: Aminoimidazole ribotide => 4-Amino-2-methyl-5-(phosphooxymethyl)pyrimidine. Aminoimidazole ribotide + S-Adenosyl-L-methionine <=> 4-Amino-2-methyl-5-(phosphooxymethyl)pyrimidine + 5'-Deoxyadenosine + L-Methionine + Formate + CO (R03472, EC 4.1.99.17). Catalysed by phosphomethylpyrimidine synthase: BW16_13115.
(7) 4-Amino-2-methyl-5-(phosphooxymethyl)pyrimidine => 4-Amino-5-hydroxymethyl-2-methylpyrimidine diphosphate. ATP + 4-Amino-2-methyl-5-(phosphooxymethyl)pyrimidine <=> ADP + 4-Amino-5-hydroxymethyl-2-methylpyrimidine diphosphate (R04509, EC 2.7.4.7). Catalysed by hydroxymethylpyrimidine/phosphomethylpyrimidine kinase: BW16_06240.
(8) 4-Amino-5-hydroxymethyl-2-methylpyrimidine diphosphate + 2-(2-Carboxy-4-methylthiazol-5-yl)ethyl phosphate => Thiamin monophosphate. 4-Amino-5-hydroxymethyl-2-methylpyrimidine diphosphate + 2-(2-Carboxy-4-methylthiazol-5-yl)ethyl phosphate <=> Thiamin monophosphate + Diphosphate + CO2 (R10712, EC 2.5.1.3). Catalysed by thiamine-phosphate pyrophosphorylase: thiE (BW16_18455).
(9) Thiamin monophosphate => Thiamin diphosphate. ATP + Thiamin monophosphate <=> ADP + Thiamin diphosphate (R00617, EC 2.7.4.16). Catalysed by thiamine-monophosphate kinase: BW16_03030.

Siroheme biosynthesis, glutamyl-tRNA => siroheme (module M00846, complete in this genome)
(1) L-Glutamyl-tRNA(Glu) => (S)-4-Amino-5-oxopentanoate. Reaction R04109 (BW16_13300), as in step 1 of module M00926.
(2) (S)-4-Amino-5-oxopentanoate => 5-Aminolevulinate. Reaction R02272 (BW16_04415, BW16_13275), as in step 2 of module M00926.
(3) 5-Aminolevulinate => Porphobilinogen. Reaction R00036 (BW16_13280), as in step 3 of module M00926.
(4) Porphobilinogen => Hydroxymethylbilane. Reaction R00084 (BW16_13290), as in step 4 of module M00926.
(5) Hydroxymethylbilane => Uroporphyrinogen III. Reaction R03165 (BW16_09890, BW16_13285), as in step 5 of module M00926.
(6) Uroporphyrinogen III => Precorrin 2. 2 S-Adenosyl-L-methionine + Uroporphyrinogen III <=> 2 S-Adenosyl-L-homocysteine + Precorrin 2 (R03194, EC 2.1.1.107). Catalysed by uroporphyrin-III C-methyltransferase: BW16_08165.
(7) Precorrin 2 => Sirohydrochlorin. Precorrin 2 + NAD+ <=> Sirohydrochlorin + NADH + H+ (R03947, EC 1.3.1.76). Catalysed by precorrin-2 dehydrogenase: BW16_08175.
(8) Sirohydrochlorin => Siroheme. Siroheme + 2 H+ <=> Fe2+ + Sirohydrochlorin (R02864, EC 4.99.1.4). Catalysed by sirohydrochlorin ferrochelatase: BW16_08170.

Tetrahydrofolate biosynthesis, GTP => THF (module M00126, complete in this genome)
(1) GTP => Formamidopyrimidine nucleoside triphosphate. GTP + H2O <=> Formamidopyrimidine nucleoside triphosphate (R00428, EC 3.5.4.16). Catalysed by GTP cyclohydrolase IA: BW16_10955; GTP cyclohydrolase IB: BW16_03670.
(2) Formamidopyrimidine nucleoside triphosphate => 2,5-Diaminopyrimidine nucleoside triphosphate. Formamidopyrimidine nucleoside triphosphate + H2O <=> 2,5-Diaminopyrimidine nucleoside triphosphate + Formate (R05046, EC 3.5.4.16). Catalysed by GTP cyclohydrolase IA: BW16_10955; GTP cyclohydrolase IB: BW16_03670.
(3) 2,5-Diaminopyrimidine nucleoside triphosphate <=> 2,5-Diamino-6-(5'-triphosphoryl-3',4'-trihydroxy-2'-oxopentyl)-amino-4-oxopyrimidine (R05048, EC 3.5.4.16). Catalysed by GTP cyclohydrolase IA: BW16_10955; GTP cyclohydrolase IB: BW16_03670.
(4) 2,5-Diamino-6-(5'-triphosphoryl-3',4'-trihydroxy-2'-oxopentyl)-amino-4-oxopyrimidine => 7,8-Dihydroneopterin 3'-triphosphate. 7,8-Dihydroneopterin 3'-triphosphate + H2O <=> 2,5-Diamino-6-(5'-triphosphoryl-3',4'-trihydroxy-2'-oxopentyl)-amino-4-oxopyrimidine (R04639, EC 3.5.4.16). Catalysed by GTP cyclohydrolase IA: BW16_10955; GTP cyclohydrolase IB: BW16_03670.
(5) 7,8-Dihydroneopterin 3'-triphosphate => Dihydroneopterin phosphate. Reaction R04638.
(6) Dihydroneopterin phosphate => 7,8-Dihydroneopterin. Reaction R04621.
- Alternative to steps 5-6: 7,8-Dihydroneopterin 3'-triphosphate => 7,8-Dihydroneopterin. 7,8-Dihydroneopterin 3'-triphosphate + 3 H2O <=> 7,8-Dihydroneopterin + 3 Orthophosphate (R04620, EC 3.1.3.1). Catalysed by alkaline phosphatase: BW16_04865.
(7) 7,8-Dihydroneopterin => 6-(Hydroxymethyl)-7,8-dihydropterin. 7,8-Dihydroneopterin <=> Glycolaldehyde + 6-(Hydroxymethyl)-7,8-dihydropterin (R03504, EC 4.1.2.25). Catalysed by 7,8-dihydroneopterin aldolase/epimerase/oxygenase: BW16_00470.
(8) 6-(Hydroxymethyl)-7,8-dihydropterin => 6-Hydroxymethyl-7,8-dihydropterin diphosphate. ATP + 6-(Hydroxymethyl)-7,8-dihydropterin <=> AMP + 6-Hydroxymethyl-7,8-dihydropterin diphosphate (R03503, EC 2.7.6.3). Catalysed by 2-amino-4-hydroxy-6-hydroxymethyldihydropteridine diphosphokinase: BW16_00475.
(9) From the product of step 7: 6-(Hydroxymethyl)-7,8-dihydropterin => Dihydropteroate. 6-(Hydroxymethyl)-7,8-dihydropterin + 4-Aminobenzoate <=> Dihydropteroate + H2O (R03066, EC 2.5.1.15). Catalysed by dihydropteroate synthase: BW16_00465.
(10) From the product of step 8: 6-Hydroxymethyl-7,8-dihydropterin diphosphate => Dihydropteroate. 6-Hydroxymethyl-7,8-dihydropterin diphosphate + 4-Aminobenzoate <=> Diphosphate + Dihydropteroate (R03067, EC 2.5.1.15). Catalysed by dihydropteroate synthase: BW16_00465.
(11) Dihydropteroate => Dihydrofolate. ATP + Dihydropteroate + L-Glutamate <=> ADP + Orthophosphate + Dihydrofolate (R02237, EC 6.3.2.12, 6.3.2.17). Catalysed by dihydrofolate synthase / folylpolyglutamate synthase: BW16_13250.
(12) Dihydrofolate <=> Tetrahydrofolate. Tetrahydrofolate + NAD+ <=> Dihydrofolate + NADH + H+ (R00936, EC 1.5.1.3). Catalysed by dihydrofolate reductase: BW16_10485. Alternatively: Tetrahydrofolate + NADP+ <=> Dihydrofolate + NADPH + H+ (R00939, EC 1.5.1.3). Catalysed by dihydrofolate reductase: BW16_10485.

Pyrimidine ribonucleotide biosynthesis, UMP => UDP/UTP,CDP/CTP (module M00052, complete in this genome)
(1) UMP <=> UDP. ATP + UMP <=> ADP + UDP (R00158, EC 2.7.4.22). Catalysed by uridylate kinase: pyrH (BW16_08615).
(2) UDP <=> UTP. ATP + UDP <=> ADP + UTP (R00156, EC 2.7.4.6). Catalysed by nucleoside-diphosphate kinase: BW16_10930.
(3) UTP => CTP. ATP + UTP + Ammonia <=> ADP + Orthophosphate + CTP (R00571, EC 6.3.4.2). Catalysed by CTP synthase: BW16_17845. Alternatively: ATP + UTP + L-Glutamine + H2O <=> ADP + Orthophosphate + CTP + L-Glutamate (R00573, EC 6.3.4.2). Catalysed by CTP synthase: BW16_17845.
(4) CTP <=> CDP. ATP + CDP <=> ADP + CTP (R00570, EC 2.7.4.6). Catalysed by nucleoside-diphosphate kinase: BW16_10930.

NAD biosynthesis, aspartate => quinolinate => NAD (module M00115, complete in this genome)
(1) L-Aspartate => Iminoaspartate. L-Aspartate + Oxygen <=> Iminoaspartate + Hydrogen peroxide (R00481, EC 1.4.3.16). Catalysed by L-aspartate oxidase: BW16_13145.
(2) Iminoaspartate => Quinolinate. Quinolinate + 2 H2O + Orthophosphate <=> Iminoaspartate + Glycerone phosphate (R04292, EC 2.5.1.72). Catalysed by quinolinate synthase: BW16_13135.
(3) Quinolinate => Nicotinate D-ribonucleotide. Nicotinate D-ribonucleotide + Diphosphate + CO2 <=> Quinolinate + 5-Phospho-alpha-D-ribose 1-diphosphate (R03348, EC 2.4.2.19). Catalysed by nicotinate-nucleotide pyrophosphorylase (carboxylating): BW16_13140.
(4) Nicotinate D-ribonucleotide => Deamino-NAD+. ATP + Nicotinate D-ribonucleotide <=> Diphosphate + Deamino-NAD+ (R03005, EC 2.7.7.18). Catalysed by nicotinate-nucleotide adenylyltransferase: BW16_12420.
(5) Deamino-NAD+ => NAD+. ATP + Deamino-NAD+ + Ammonia <=> AMP + Diphosphate + NAD+ (R00189, EC 6.3.1.5). Catalysed by NAD+ synthase: BW16_01810.

Pantothenate biosynthesis, valine/L-aspartate => pantothenate (module M00119, complete in this genome)
(1) L-Valine <=> 3-Methyl-2-oxobutanoic acid. L-Valine + 2-Oxoglutarate <=> 3-Methyl-2-oxobutanoic acid + L-Glutamate (R01214, EC 2.6.1.42). Catalysed by branched-chain amino acid aminotransferase: BW16_13375, BW16_18550.
(2) 3-Methyl-2-oxobutanoic acid => 2-Dehydropantoate. 5,10-Methylenetetrahydrofolate + 3-Methyl-2-oxobutanoic acid + H2O <=> Tetrahydrofolate + 2-Dehydropantoate (R01226, EC 2.1.2.11). Catalysed by 3-methyl-2-oxobutanoate hydroxymethyltransferase: BW16_10780.
(3) 2-Dehydropantoate => (R)-Pantoate. (R)-Pantoate + NADP+ <=> 2-Dehydropantoate + NADPH + H+ (R02472, EC 1.1.1.169). Catalysed by 2-dehydropantoate 2-reductase: BW16_07875.
(4) New starting compound: L-Aspartate => beta-Alanine. L-Aspartate <=> beta-Alanine + CO2 (R00489, EC 4.1.1.11). Catalysed by aspartate 1-decarboxylase: BW16_10770.
(5) (R)-Pantoate + beta-Alanine => Pantothenate. ATP + (R)-Pantoate + beta-Alanine <=> AMP + Diphosphate + Pantothenate (R02473, EC 6.3.2.1). Catalysed by pantoate--beta-alanine ligase: BW16_10775.

Coenzyme A biosynthesis, pantothenate => CoA (module M00120, complete in this genome)
(1) Pantothenate => D-4'-Phosphopantothenate. ATP + Pantothenate <=> ADP + D-4'-Phosphopantothenate (R03018, EC 2.7.1.33). Catalysed by type I pantothenate kinase: BW16_11435; type III pantothenate kinase: BW16_00430.
(2) D-4'-Phosphopantothenate => (R)-4'-Phosphopantothenoyl-L-cysteine. CTP + D-4'-Phosphopantothenate + L-Cysteine <=> CMP + Diphosphate + (R)-4'-Phosphopantothenoyl-L-cysteine (R04231, EC 6.3.2.5). Catalysed by phosphopantothenoylcysteine decarboxylase / phosphopantothenate---cysteine ligase: BW16_08210.
(3) (R)-4'-Phosphopantothenoyl-L-cysteine => Pantetheine 4'-phosphate. (R)-4'-Phosphopantothenoyl-L-cysteine <=> Pantetheine 4'-phosphate + CO2 (R03269, EC 4.1.1.36). Catalysed by phosphopantothenoylcysteine decarboxylase / phosphopantothenate---cysteine ligase: BW16_08210.
(4) Pantetheine 4'-phosphate => Dephospho-CoA. ATP + Pantetheine 4'-phosphate <=> Diphosphate + Dephospho-CoA (R03035, EC 2.7.7.3). Catalysed by pantetheine-phosphate adenylyltransferase: BW16_07830.
(5) Dephospho-CoA => CoA. ATP + Dephospho-CoA <=> ADP + CoA (R00130, EC 2.7.1.24). Catalysed by dephospho-CoA kinase: BW16_13750.

Molybdenum cofactor biosynthesis, GTP => molybdenum cofactor (module M00880, complete in this genome)
(1) GTP => (8S)-3',8-Cyclo-7,8-dihydroguanosine 5'-triphosphate. GTP + S-Adenosyl-L-methionine + Reduced acceptor <=> (8S)-3',8-Cyclo-7,8-dihydroguanosine 5'-triphosphate + 5'-Deoxyadenosine + L-Methionine + Acceptor (R09394, EC 4.1.99.22). Catalysed by GTP 3',8-cyclase: BW16_17620.
(2) (8S)-3',8-Cyclo-7,8-dihydroguanosine 5'-triphosphate => Precursor Z. (8S)-3',8-Cyclo-7,8-dihydroguanosine 5'-triphosphate + H2O <=> Precursor Z + Diphosphate (R11372, EC 4.6.1.17). Catalysed by cyclic pyranopterin monophosphate synthase: BW16_03060.
(3) Precursor Z => Molybdopterin. Precursor Z + 2 Thiocarboxy-[sulfur-carrier protein] <=> Molybdopterin + 2 Sulfur-carrier protein (R09395, EC 2.8.1.12). Catalysed by molybdopterin synthase catalytic subunit: BW16_07460.
(4) Molybdopterin => Adenylated molybdopterin. ATP + Molybdopterin <=> Diphosphate + Adenylated molybdopterin (R09726, EC 2.7.7.75). Catalysed by molybdopterin adenylyltransferase: BW16_13900.
(5) Adenylated molybdopterin => Molybdoenzyme molybdenum cofactor. Adenylated molybdopterin + Molybdate <=> Molybdoenzyme molybdenum cofactor + AMP + H2O (R09735, EC 2.10.1.1). Catalysed by molybdopterin molybdotransferase: BW16_07450.

Adenine ribonucleotide biosynthesis, IMP => ADP,ATP (module M00049, complete in this genome)
(1) IMP => N6-(1,2-Dicarboxyethyl)-AMP. GTP + IMP + L-Aspartate <=> GDP + Orthophosphate + N6-(1,2-Dicarboxyethyl)-AMP (R01135, EC 6.3.4.4). Catalysed by adenylosuccinate synthase: BW16_19630.
(2) N6-(1,2-Dicarboxyethyl)-AMP => AMP. N6-(1,2-Dicarboxyethyl)-AMP <=> Fumarate + AMP (R01083, EC 4.3.2.2). Catalysed by adenylosuccinate lyase: BW16_03310.
(3) AMP => ADP. ATP + AMP <=> 2 ADP (R00127, EC 2.7.4.3). Catalysed by adenylate kinase: BW16_00835.
(4) ADP => ATP. ATP + NDP <=> ADP + Nucleoside triphosphate (R00331, EC 2.7.4.6). Catalysed by nucleoside-diphosphate kinase: BW16_10930.

C1-unit interconversion, prokaryotes (module M00140, complete in this genome)
(1) Tetrahydrofolate => 5,10-Methylenetetrahydrofolate. 5,10-Methylenetetrahydrofolate + Glycine + H2O <=> Tetrahydrofolate + L-Serine (R00945, EC 2.1.2.1). Catalysed by glycine hydroxymethyltransferase: BW16_17730.
(2) 5,10-Methylenetetrahydrofolate <=> 5,10-Methenyltetrahydrofolate. 5,10-Methylenetetrahydrofolate + NADP+ <=> 5,10-Methenyltetrahydrofolate + NADPH (R01220, EC 1.5.1.5). Catalysed by methylenetetrahydrofolate dehydrogenase (NADP+) / methenyltetrahydrofolate cyclohydrolase: BW16_11730.
(3) 5,10-Methenyltetrahydrofolate <=> 10-Formyltetrahydrofolate. 5,10-Methenyltetrahydrofolate + H2O <=> 10-Formyltetrahydrofolate + H+ (R01655, EC 3.5.4.9). Catalysed by methylenetetrahydrofolate dehydrogenase (NADP+) / methenyltetrahydrofolate cyclohydrolase: BW16_11730.
(4) 10-Formyltetrahydrofolate => Tetrahydrofolate. Tetrahydrofolate + Formate + ATP <=> ADP + Orthophosphate + 10-Formyltetrahydrofolate (R00943, EC 6.3.4.3). Catalysed by formate--tetrahydrofolate ligase: BW16_10540.

Lipoic acid biosynthesis, animals and bacteria, octanoyl-ACP => dihydrolipoyl-H => dihydrolipoyl-E2 (module M00883, complete in this genome)
(1) Octanoyl-[acp] => [Glycine cleavage system H]-N6-octanoyl-L-lysine. Octanoyl-[acp] + Glycine cleavage system H <=> [Glycine cleavage system H]-N6-octanoyl-L-lysine + Acyl-carrier protein (R12428, EC 2.3.1.181). Catalysed by lipoyl(octanoyl) transferase: BW16_11840.
